Pathway: Sulfur relay system - Bacillus thuringiensis serovar thuringiensis IS5056
KEGG pathway btht04122
Organism: Bacillus thuringiensis serovar thuringiensis IS5056 (Prokaryotes > Bacteria > Bacilli > Bacillus)
Genes are placed on KEGG's reference pathway by orthology. The organism may not use every step.
Only part of this genome's gene assignments is listed here.
Class: Genetic Information Processing > Folding, sorting and degradation

[Interactions and regulation (reference wiring, genes placed by orthology)]
  H175_ch2106 [moaD] activates H175_ch4820 [MOCS2B].

[Genes]
  H175_ch4744: tRNA S(4)U 4-thiouridine synthase (former ThiI) [K03151; EC 2.8.1.4]
  H175_ch4820: Molybdenum cofactor biosynthesis protein MoaE [K03635; EC 2.8.1.12]
  H175_ch2106: Molybdenum cofactor biosynthesis protein MoaD [K03636]
  H175_ch2102: Molybdenum cofactor biosynthesis protein MoaA [K03639; EC 4.1.99.22]
